EMBL GEMs Afipia birgiae 34632: Membrane Lipid Metabolism
Organism: Afipia birgiae 34632
59 reactions and 40 genes.
The model file names no subsystems; reactions are grouped by the subsystem or pathway that their identifiers have in BiGG, VMH, KEGG or MetaCyc, so a group may be only a fragment of its pathway.

reaction | equation | compartment | EC | gene rule | PMID
Acyl-CoA dehydrogenase (butanoyl-CoA) | Butanoyl-CoA + Flavin adenine dinucleotide oxidized <-> Crotonoyl-CoA + Flavin adenine dinucleotide reduced | cytosol | 1.3.99.3 | WP_019197590.1 or WP_019197691.1 or WP_019198698.1 or WP_019199844.1 or WP_040426570.1 or WP_040427408.1 | -
3-hydroxyacyl-CoA dehydratase (3-hydroxybutanoyl-CoA) | (S)-3-Hydroxybutanoyl-CoA <-> Crotonoyl-CoA + H2O | cytosol | 4.2.1.55 | WP_019197914.1 or WP_019198696.1 or WP_019198733.1 or WP_019199797.1 or WP_019199841.1 or WP_040425435.1 or WP_040427694.1 or WP_082773423.1 or WP_082773537.1 | -
Acyl-CoA dehydrogenase (hexanoyl-CoA) | Flavin adenine dinucleotide oxidized + Hexanoyl-CoA (n-C6:0CoA) <-> Flavin adenine dinucleotide reduced + Trans-Hex-2-enoyl-CoA | cytosol | 1.3.99.3 | WP_019197590.1 or WP_019197691.1 or WP_019198698.1 or WP_019199844.1 or WP_040426570.1 or WP_040427408.1 | -
3-hydroxyacyl-CoA dehydratase (3-hydroxyhexanoyl-CoA) | (S)-3-Hydroxyhexanoyl-CoA <-> H2O + Trans-Hex-2-enoyl-CoA | cytosol | 4.2.1.74 | WP_019197914.1 or WP_019198696.1 or WP_019198733.1 or WP_019199797.1 or WP_040425435.1 or WP_040427694.1 or WP_082773423.1 or WP_082773537.1 | -
Acyl-CoA dehydrogenase (octanoyl-CoA) | Flavin adenine dinucleotide oxidized + Octanoyl-CoA (n-C8:0CoA) <-> Flavin adenine dinucleotide reduced + Trans-Oct-2-enoyl-CoA | cytosol | 1.3.99.3 | WP_019197590.1 or WP_019197691.1 or WP_019198698.1 or WP_019199844.1 or WP_040426570.1 or WP_040427408.1 | -
3-hydroxyacyl-CoA dehydratase (3-hydroxyoctanoyl-CoA) | (S)-3-Hydroxyoctanoyl-CoA <-> H2O + Trans-Oct-2-enoyl-CoA | cytosol | 4.2.1.74 | WP_019197914.1 or WP_019198696.1 or WP_019198733.1 or WP_019199797.1 or WP_040425435.1 or WP_040427694.1 or WP_082773423.1 or WP_082773537.1 | -
Acyl-CoA dehydrogenase (dodecanoyl-CoA) | Dodecanoyl-CoA (n-C12:0CoA) + Flavin adenine dinucleotide oxidized -> Trans-Dodec-2-enoyl-CoA + Flavin adenine dinucleotide reduced | cytosol | 1.3.99.3 | WP_019197590.1 or WP_019197691.1 or WP_019198698.1 or WP_019199844.1 or WP_040426570.1 or WP_040427408.1 | -
3-hydroxyacyl-CoA dehydratase (3-hydroxydodecanoyl-CoA) | (S)-3-Hydroxydodecanoyl-CoA <-> Trans-Dodec-2-enoyl-CoA + H2O | cytosol | 4.2.1.74 | WP_019197914.1 or WP_019198696.1 or WP_019198733.1 or WP_019199797.1 or WP_040425435.1 or WP_040427694.1 or WP_082773423.1 or WP_082773537.1 | -
Acyl-CoA dehydrogenase (tetradecanoyl-CoA) | Flavin adenine dinucleotide oxidized + Tetradecanoyl-CoA (n-C14:0CoA) <-> Flavin adenine dinucleotide reduced + Trans-Tetradec-2-enoyl-CoA | cytosol | 1.3.99.3 | WP_019197590.1 or WP_019197691.1 or WP_019198698.1 or WP_019199844.1 or WP_040426570.1 or WP_040427408.1 | -
3-cis-2-trans-enoyl-CoA isomerase | Tetradecenoyl-CoA (n-C14:1CoA) <-> Trans-Tetradec-2-enoyl-CoA | cytosol | 5.3.3.8 | WP_019195975.1 or WP_019198733.1 or WP_019199797.1 or WP_040425435.1 or WP_040427694.1 or WP_082773423.1 or WP_082773537.1 | -
3-hydroxyacyl-CoA dehydratase (3-hydroxytetradecanoyl-CoA) | (S)-3-Hydroxytetradecanoyl-CoA <-> H2O + Trans-Tetradec-2-enoyl-CoA | cytosol | 4.2.1.74 | WP_019197914.1 or WP_019198696.1 or WP_019198733.1 or WP_019199797.1 or WP_040425435.1 or WP_040427694.1 or WP_082773423.1 or WP_082773537.1 | -
Acyl-CoA dehydrogenase (octadecanoyl-CoA) | Flavin adenine dinucleotide oxidized + Stearoyl-CoA (n-C18:0CoA) <-> Flavin adenine dinucleotide reduced + Trans-Octadec-2-enoyl-CoA | cytosol | - | WP_019197590.1 or WP_019197691.1 or WP_019198698.1 or WP_019199844.1 or WP_040426570.1 or WP_040427408.1 | -
3-cis-2-trans-enoyl-CoA isomerase | Octadecenoyl-CoA (n-C18:1CoA) <-> Trans-Octadec-2-enoyl-CoA | cytosol | 5.3.3.8 | WP_019195975.1 or WP_019198733.1 or WP_019199797.1 or WP_040425435.1 or WP_040427694.1 or WP_082773423.1 or WP_082773537.1 | -
3-hydroxyacyl-CoA dehydratase (3-hydroxyoctadecanoyl-CoA) | (S)-3-Hydroxyoctadecanoyl-CoA <-> H2O + Trans-Octadec-2-enoyl-CoA | cytosol | 4.2.1.134 | WP_019198696.1 or WP_019198733.1 or WP_019199797.1 or WP_040425435.1 or WP_040427694.1 or WP_082773423.1 or WP_082773537.1 | -
3-cis-2-trans-enoyl-CoA isomerase | Hexadecenoyl-CoA (n-C16:1CoA) <-> Trans-Hexadec-2-enoyl-CoA | cytosol | 5.3.3.8 | WP_019195975.1 or WP_019198733.1 or WP_019199797.1 or WP_040425435.1 or WP_040427694.1 or WP_082773423.1 or WP_082773537.1 | -
Acyl-CoA dehydrogenase (hexadecanoyl-CoA) | Flavin adenine dinucleotide oxidized + Palmitoyl-CoA (n-C16:0CoA) <-> Flavin adenine dinucleotide reduced + Trans-Hexadec-2-enoyl-CoA | cytosol | 1.3.99.3 | WP_019197590.1 or WP_019197691.1 or WP_019198698.1 or WP_019199844.1 or WP_040426570.1 or WP_040427408.1 | -
3-hydroxyacyl-CoA dehydratase (3-hydroxyhexadecanoyl-CoA) | (S)-3-Hydroxyhexadecanoyl-CoA <-> H2O + Trans-Hexadec-2-enoyl-CoA | cytosol | 4.2.1.74 | WP_019197914.1 or WP_019198696.1 or WP_019198733.1 or WP_019199797.1 or WP_040425435.1 or WP_040427694.1 or WP_082773423.1 or WP_082773537.1 | -
Acetyl-CoA C-acetyltransferase | 2 Acetyl-CoA <-> Acetoacetyl-CoA + Coenzyme A | cytosol | 2.3.1.9 | WP_019195228.1 or WP_019195426.1 or WP_019198697.1 or WP_019198744.1 or WP_019199546.1 or WP_019199843.1 | -
3-hydroxyacyl-CoA dehydrogenase (acetoacetyl-CoA) | Acetoacetyl-CoA + H+ + Nicotinamide adenine dinucleotide - reduced <-> (S)-3-Hydroxybutanoyl-CoA + Nicotinamide adenine dinucleotide | cytosol | 1.1.1.35 | WP_019195932.1 or WP_019198696.1 or WP_019199968.1 | -
3-hydroxyacyl-CoA dehydrogenase (acetoacetyl-CoA) | (S)-3-Hydroxybutanoyl-CoA + Nicotinamide adenine dinucleotide -> Acetoacetyl-CoA + H+ + Nicotinamide adenine dinucleotide - reduced | cytosol | 1.1.1.35 | WP_019195975.1 or WP_019198696.1 or WP_019199808.1 or WP_019199841.1 | -
3-ketoacyl-CoA thiolase | Acetoacetyl-CoA + Coenzyme A -> 2 Acetyl-CoA | cytosol | 2.3.1.9 | WP_019197594.1 or WP_019198697.1 | -
Acetyl-CoA C-acyltransferase (butanoyl-CoA) (r) | Acetyl-CoA + Butanoyl-CoA <-> 3-Oxohexanoyl-CoA + Coenzyme A | cytosol | 2.3.1.9 | WP_019195228.1 or WP_019195426.1 or WP_019198697.1 | -
3-hydroxyacyl-CoA dehydrogenase (3-oxohexanoyl-CoA) | 3-Oxohexanoyl-CoA + H+ + Nicotinamide adenine dinucleotide - reduced <-> (S)-3-Hydroxyhexanoyl-CoA + Nicotinamide adenine dinucleotide | cytosol | 1.1.1.35 | WP_019195932.1 or WP_019198696.1 or WP_019199968.1 | -
3-hydroxyacyl-CoA dehydrogenase (3-oxohexanoyl-CoA) | (S)-3-Hydroxyhexanoyl-CoA + Nicotinamide adenine dinucleotide -> 3-Oxohexanoyl-CoA + H+ + Nicotinamide adenine dinucleotide - reduced | cytosol | 1.1.1.35 | WP_019195975.1 or WP_019198696.1 or WP_019199808.1 | -
Acetyl-CoA C-acyltransferase (hexanoyl-CoA) (r) | Acetyl-CoA + Hexanoyl-CoA (n-C6:0CoA) <-> 3-Oxooctanoyl-CoA + Coenzyme A | cytosol | 2.3.1.9 | WP_019195228.1 or WP_019195426.1 or WP_019198697.1 | -
3-hydroxyacyl-CoA dehydrogenase (3-oxooctanoyl-CoA) | 3-Oxooctanoyl-CoA + H+ + Nicotinamide adenine dinucleotide - reduced <-> (S)-3-Hydroxyoctanoyl-CoA + Nicotinamide adenine dinucleotide | cytosol | 1.1.1.35 | WP_019195932.1 or WP_019198696.1 or WP_019199968.1 | -
3-hydroxyacyl-CoA dehydrogenase (3-oxooctanoyl-CoA) | (S)-3-Hydroxyoctanoyl-CoA + Nicotinamide adenine dinucleotide -> 3-Oxooctanoyl-CoA + H+ + Nicotinamide adenine dinucleotide - reduced | cytosol | 1.1.1.35 | WP_019195975.1 or WP_019198696.1 or WP_019199808.1 | -
Acetyl-CoA C-acyltransferase (octanoyl-CoA) (r) | Acetyl-CoA + Octanoyl-CoA (n-C8:0CoA) <-> 3-Oxodecanoyl-CoA + Coenzyme A | cytosol | 2.3.1.9 | WP_019195228.1 or WP_019195426.1 or WP_019198697.1 | -
3-hydroxyacyl-CoA dehydrogenase (3-oxodecanoyl-CoA) | 3-Oxodecanoyl-CoA + H+ + Nicotinamide adenine dinucleotide - reduced <-> (S)-3-Hydroxydecanoyl-CoA + Nicotinamide adenine dinucleotide | cytosol | 1.1.1.35 | WP_019195932.1 or WP_019198696.1 or WP_019199968.1 | -
3-hydroxyacyl-CoA dehydratase (3-hydroxydecanoyl-CoA) | (S)-3-Hydroxydecanoyl-CoA <-> Trans-Dec-2-enoyl-CoA + H2O | cytosol | 4.2.1.74 | WP_019197914.1 or WP_019198696.1 or WP_019198733.1 or WP_019199797.1 or WP_040425435.1 or WP_040427694.1 or WP_082773423.1 or WP_082773537.1 | -
Acyl-CoA dehydrogenase (decanoyl-CoA) | Decanoyl-CoA (n-C10:0CoA) + Flavin adenine dinucleotide oxidized <-> Trans-Dec-2-enoyl-CoA + Flavin adenine dinucleotide reduced | cytosol | 1.3.99.3 | WP_019197590.1 or WP_019197691.1 or WP_019198698.1 or WP_019199844.1 or WP_040426570.1 or WP_040427408.1 | -
3-hydroxyacyl-CoA dehydrogenase (3-oxodecanoyl-CoA) | (S)-3-Hydroxydecanoyl-CoA + Nicotinamide adenine dinucleotide -> 3-Oxodecanoyl-CoA + H+ + Nicotinamide adenine dinucleotide - reduced | cytosol | 1.1.1.35 | WP_019195975.1 or WP_019198696.1 or WP_019199808.1 | -
Acetyl-CoA C-acyltransferase (dodecanoyl-CoA) (r) | Acetyl-CoA + Dodecanoyl-CoA (n-C12:0CoA) <-> 3-Oxotetradecanoyl-CoA + Coenzyme A | cytosol | 2.3.1.9 | WP_019195228.1 or WP_019195426.1 or WP_019198697.1 | -
3-hydroxyacyl-CoA dehydrogenase (3-oxotetradecanoyl-CoA) | 3-Oxotetradecanoyl-CoA + H+ + Nicotinamide adenine dinucleotide - reduced <-> (S)-3-Hydroxytetradecanoyl-CoA + Nicotinamide adenine dinucleotide | cytosol | 1.1.1.35 | WP_019195932.1 or WP_019198696.1 or WP_019199968.1 | -
3-hydroxyacyl-CoA dehydrogenase (3-oxotetradecanoyl-CoA) | (S)-3-Hydroxytetradecanoyl-CoA + Nicotinamide adenine dinucleotide -> 3-Oxotetradecanoyl-CoA + H+ + Nicotinamide adenine dinucleotide - reduced | cytosol | 1.1.1.35 | WP_019195975.1 or WP_019198696.1 or WP_019199808.1 | -
Acetyl-CoA C-acyltransferase (tetradecanoyl-CoA) (r) | Acetyl-CoA + Tetradecanoyl-CoA (n-C14:0CoA) <-> 3-Oxohexadecanoyl-CoA + Coenzyme A | cytosol | 2.3.1.9 | WP_019195228.1 or WP_019195426.1 or WP_019198697.1 | -
3-hydroxyacyl-CoA dehydrogenase (3-oxohexadecanoyl-CoA) | 3-Oxohexadecanoyl-CoA + H+ + Nicotinamide adenine dinucleotide - reduced <-> (S)-3-Hydroxyhexadecanoyl-CoA + Nicotinamide adenine dinucleotide | cytosol | 1.1.1.35 | WP_019195932.1 or WP_019198696.1 or WP_019199968.1 | -
3-hydroxyacyl-CoA dehydrogenase (3-oxohexadecanoyl-CoA) | (S)-3-Hydroxyhexadecanoyl-CoA + Nicotinamide adenine dinucleotide -> 3-Oxohexadecanoyl-CoA + H+ + Nicotinamide adenine dinucleotide - reduced | cytosol | 1.1.1.35 | WP_019195975.1 or WP_019198696.1 or WP_019199808.1 | -
Acetyl-CoA acyltransferase (hexadecanoyl-CoA), (r) | 3-Oxooctadecanoyl-CoA + Coenzyme A <-> Acetyl-CoA + Palmitoyl-CoA (n-C16:0CoA) | cytosol | - | WP_019195228.1 or WP_019195426.1 or WP_019198697.1 | -
Acetyl-CoA carboxylase | Acetyl-CoA + ATP + Bicarbonate -> ADP + H+ + Malonyl-CoA + Phosphate | cytosol | 6.4.1.2 | WP_019197281.1 and WP_019197282.1 and WP_019199099.1 and WP_019199571.1 | -
Malonyl-CoA-ACP transacylase | Acyl carrier protein + Malonyl-CoA <-> Coenzyme A + Malonyl-[acyl-carrier protein] | cytosol | 2.3.1.86 | WP_019197426.1 or (WP_006020277.1 and WP_019197426.1) | -
Fatty acid biosynthesis (n-C12:0) | Acetoacetyl-ACP + 14 H+ + 4 Malonyl-[acyl-carrier protein] + 10 Nicotinamide adenine dinucleotide phosphate - reduced -> 4 Acyl carrier protein + 4 CO2 + Dodecanoyl-ACP (n-C12:0ACP) + 5 H2O + 10 Nicotinamide adenine dinucleotide phosphate | cytosol | - | (WP_019197422.1 and WP_019197740.1 and WP_019199078.1 and WP_040425533.1) or (WP_019197422.1 and WP_019197740.1 and WP_019199078.1 and WP_040426626.1) or (WP_019197422.1 and WP_019199078.1 and WP_019199080.1 and WP_040425533.1) or (WP_019197422.1 and WP_019199078.1 and WP_019199080.1 and WP_040426626.1) | -
Acetyl-CoA ACP transacylase | Acyl carrier protein + Acetyl-CoA <-> Acetyl-ACP + Coenzyme A | cytosol | 2.3.1.86 | WP_040425427.1 or WP_040425533.1 or WP_040426626.1 or (WP_006020277.1 and WP_040425427.1) | -
Beta-ketoacyl-ACP synthase | Acetyl-ACP + H+ + Malonyl-[acyl-carrier protein] -> Acyl carrier protein + Acetoacetyl-ACP + CO2 | cytosol | 2.3.1.86 | WP_040425427.1 or WP_040425533.1 or WP_040426626.1 | -
Fatty acid biosynthesis (n-C14:0) | Acetoacetyl-ACP + 17 H+ + 5 Malonyl-[acyl-carrier protein] + 12 Nicotinamide adenine dinucleotide phosphate - reduced -> 5 Acyl carrier protein + 5 CO2 + 6 H2O + Myristoyl-ACP (n-C14:0ACP) + 12 Nicotinamide adenine dinucleotide phosphate | cytosol | - | (WP_019197422.1 and WP_019197740.1 and WP_019199078.1 and WP_040425533.1) or (WP_019197422.1 and WP_019197740.1 and WP_019199078.1 and WP_040426626.1) or (WP_019197422.1 and WP_019199078.1 and WP_019199080.1 and WP_040425533.1) or (WP_019197422.1 and WP_019199078.1 and WP_019199080.1 and WP_040426626.1) | -
Fatty acid biosynthesis (n-C14:1) | Acetoacetyl-ACP + 16 H+ + 5 Malonyl-[acyl-carrier protein] + 11 Nicotinamide adenine dinucleotide phosphate - reduced -> 5 Acyl carrier protein + 5 CO2 + 6 H2O + 11 Nicotinamide adenine dinucleotide phosphate + Cis-tetradec-7-enoyl-[acyl-carrier protein] (n-C14:1) | cytosol | - | WP_019197422.1 and WP_019197740.1 and WP_019199078.1 and WP_019199080.1 and WP_040426626.1 | -
Fatty acid biosynthesis (n-C16:0) | Acetoacetyl-ACP + 20 H+ + 6 Malonyl-[acyl-carrier protein] + 14 Nicotinamide adenine dinucleotide phosphate - reduced -> 6 Acyl carrier protein + 6 CO2 + 7 H2O + 14 Nicotinamide adenine dinucleotide phosphate + Palmitoyl-ACP (n-C16:0ACP) | cytosol | - | (WP_019197422.1 and WP_019197740.1 and WP_019199078.1 and WP_040425533.1) or (WP_019197422.1 and WP_019197740.1 and WP_019199078.1 and WP_040426626.1) or (WP_019197422.1 and WP_019199078.1 and WP_019199080.1 and WP_040425533.1) or (WP_019197422.1 and WP_019199078.1 and WP_019199080.1 and WP_040426626.1) | -
Fatty acid biosynthesis (n-C16:1) | Acetoacetyl-ACP + 19 H+ + 6 Malonyl-[acyl-carrier protein] + 13 Nicotinamide adenine dinucleotide phosphate - reduced -> 6 Acyl carrier protein + 6 CO2 + 7 H2O + Cis-hexadec-9-enoyl-[acyl-carrier protein] (n-C16:1) + 13 Nicotinamide adenine dinucleotide phosphate | cytosol | - | WP_019197422.1 and WP_019197740.1 and WP_019199078.1 and WP_019199080.1 and WP_040426626.1 | -
Fatty acid biosynthesis (n-C18:1) | Acetoacetyl-ACP + 22 H+ + 7 Malonyl-[acyl-carrier protein] + 15 Nicotinamide adenine dinucleotide phosphate - reduced -> 7 Acyl carrier protein + 7 CO2 + 8 H2O + 15 Nicotinamide adenine dinucleotide phosphate + Cis-octadec-11-enoyl-[acyl-carrier protein] (n-C18:1) | cytosol | - | WP_019197422.1 and WP_019197740.1 and WP_019199078.1 and WP_019199080.1 and WP_040425533.1 and WP_040426626.1 | -
3-hydroxy-myristoyl-ACP synthesis | Dodecanoyl-ACP (n-C12:0ACP) + 2 H+ + Malonyl-[acyl-carrier protein] + Nicotinamide adenine dinucleotide phosphate - reduced -> (R)-3-Hydroxytetradecanoyl-[acyl-carrier protein] + Acyl carrier protein + CO2 + Nicotinamide adenine dinucleotide phosphate | cytosol | - | (WP_019197422.1 and WP_040425533.1) or (WP_019197422.1 and WP_040426626.1) | -
Beta-ketoacyl-ACP synthase (2) | Acetyl-CoA + H+ + Malonyl-[acyl-carrier protein] -> Acetoacetyl-ACP + CO2 + Coenzyme A | cytosol | 2.3.1.180 | WP_040425427.1 or WP_040425533.1 | -
Malonyl-ACP decarboxylase | H+ + Malonyl-[acyl-carrier protein] -> Acetyl-ACP + CO2 | cytosol | 4.1.1.87 | WP_040425427.1 or WP_040425533.1 or WP_040426626.1 | -
Acetyl-CoA C-acyltransferase (decanoyl-CoA) (r) | 3-Oxododecanoyl-CoA + Coenzyme A -> Acetyl-CoA + Decanoyl-CoA (n-C10:0CoA) | cytosol | 2.3.1.9 | WP_019195228.1 or WP_019195426.1 or WP_019198697.1 | -
CDP-Diacylglycerol pyrophostatase (Ecoli) | H2O + 0.02 CDPdiacylglycerol (E coli) -> CMP + 2 H+ + 0.02 Phosphatidate (E.coli) | cytosol | - | - | -
CDP-Diacylglycerol synthetase (Ecoli) | CTP + H+ + 0.02 Phosphatidate (E.coli) <-> Diphosphate + 0.02 CDPdiacylglycerol (E coli) | cytosol | - | WP_051488481.1 | -
3-hydroxyacyl-CoA dehydrogenase (3-oxododecanoyl-CoA) | 3-Oxododecanoyl-CoA + H+ + Nicotinamide adenine dinucleotide - reduced <-> (S)-3-Hydroxydodecanoyl-CoA + Nicotinamide adenine dinucleotide | cytosol | 1.1.1.35 | WP_019195932.1 or WP_019198696.1 or WP_019199968.1 | -
3-hydroxyacyl-CoA dehydrogenase (3-oxododecanoyl-CoA) | (S)-3-Hydroxydodecanoyl-CoA + Nicotinamide adenine dinucleotide -> 3-Oxododecanoyl-CoA + H+ + Nicotinamide adenine dinucleotide - reduced | cytosol | 1.1.1.35 | WP_019195975.1 or WP_019198696.1 or WP_019199808.1 | -
3-hydroxyacyl-CoA dehydrogenase (3-oxooctadecanoyl-CoA), peroxisomal | 3-Oxooctadecanoyl-CoA + H+ + Nicotinamide adenine dinucleotide - reduced <-> (S)-3-Hydroxyoctadecanoyl-CoA + Nicotinamide adenine dinucleotide | cytosol | 1.1.1.35 | WP_019195932.1 or WP_019198696.1 or WP_019199968.1 | -
3-hydroxyacyl-CoA dehydrogenase (3-oxooctadecanoyl-CoA) | (S)-3-Hydroxyoctadecanoyl-CoA + Nicotinamide adenine dinucleotide -> 3-Oxooctadecanoyl-CoA + H+ + Nicotinamide adenine dinucleotide - reduced | cytosol | 1.1.1.35 | WP_019195975.1 or WP_019198696.1 | -

Genes: WP_019195228.1, WP_019195426.1, WP_019198697.1, WP_019198744.1, WP_019199546.1, WP_019199843.1, WP_019197281.1, WP_019197282.1, WP_019199099.1, WP_019199571.1, WP_019197590.1, WP_019197691.1, WP_019198698.1, WP_019199844.1, WP_040426570.1, WP_040427408.1, WP_040425427.1, WP_040425533.1, WP_040426626.1, WP_006020277.1, WP_019197422.1, WP_019197740.1, WP_019199078.1, WP_019199080.1, WP_019195975.1, WP_019198733.1, WP_019199797.1, WP_040425435.1, WP_040427694.1, WP_082773423.1, WP_082773537.1, WP_051488481.1, WP_019197914.1, WP_019198696.1, WP_019199841.1, WP_019195932.1, WP_019199968.1, WP_019199808.1, WP_019197594.1, WP_019197426.1